# Metabolic pathways - Pteropus alecto (black flying fox) (part 9 of 14)
KEGG pathway pale01100
Organism: Pteropus alecto (black flying fox) (Eukaryotes > Animals > Mammals > Chiroptera)
The steps and any description are KEGG's general ones. This genome's genes are matched to them by orthology.

[Further reactions]
- Heme <=> Cytochrome c. Cytochrome c <=> Apocytochrome c + Heme (R02480, EC 4.4.1.17). Catalysed by cytochrome c heme-lyase: 102896586.
- Heme <=> Heme O. Heme + H2O + trans,trans-Farnesyl diphosphate <=> Heme O + Diphosphate (R07411, EC 2.5.1.141). Catalysed by heme o synthase: 102889718.
- Heme O <=> Heme A. Heme O + H2O + 2 Acceptor <=> Heme A + 2 Reduced acceptor (R07412, EC 1.17.99.9). Catalysed by heme a synthase: COX15 (102894812).
- L-Proline <=> Hydroxyproline. L-Proline + 2-Oxoglutarate + Oxygen <=> Hydroxyproline + Succinate + CO2 (R01252, EC 1.14.11.2). Catalysed by prolyl 4-hydroxylase: P4HA3 (102882040), P4HA1 (102885589), P4HA2 (102892298).
- Hydroxyproline <=> L-1-Pyrroline-3-hydroxy-5-carboxylate. Hydroxyproline + NAD+ <=> L-1-Pyrroline-3-hydroxy-5-carboxylate + NADH + H+ (R03291, EC 1.5.1.2). Catalysed by pyrroline-5-carboxylate reductase: PYCR1, PYCR3, PYCR2.
- Hydroxyproline <=> L-1-Pyrroline-3-hydroxy-5-carboxylate. Hydroxyproline + NADP+ <=> L-1-Pyrroline-3-hydroxy-5-carboxylate + NADPH + H+ (R03293, EC 1.5.1.2). Catalysed by pyrroline-5-carboxylate reductase: PYCR1, PYCR3, PYCR2.
- Hydroxyproline <=> L-1-Pyrroline-3-hydroxy-5-carboxylate. Hydroxyproline + Quinone <=> L-1-Pyrroline-3-hydroxy-5-carboxylate + Hydroquinone (R03295, EC 1.5.5.3). Catalysed by hydroxyproline dehydrogenase: PRODH2 (102881173).
- alpha-D-Ribose 1-phosphate <=> D-Ribose 5-phosphate (R01057, EC 5.4.2.2, 5.4.2.7). Catalysed by phosphoglucomutase: PGM1; phosphoglucomutase / phosphopentomutase: PGM2.
- UMP <=> UTP. UTP + H2O <=> UMP + Diphosphate (R00662, EC 3.6.1.9, 3.6.1.-). Catalysed by ectonucleotide pyrophosphatase/phosphodiesterase family member 1/3: ENPP1, ENPP3; putative bifunctional nucleoside triphosphate pyrophosphatase / methyltransferase: ASMTL.
- UMP <=> Uridine. UMP + H2O <=> Uridine + Orthophosphate (R00963, EC 3.1.3.5). Catalysed by 5'-nucleotidase: NT5C1B, NT5C, NT5C2, NT5M, NT5C1A; 5'-nucleotidase: NT5E.
- UMP <=> Uridine. UTP + Uridine <=> UDP + UMP (R00967). Catalysed by uridine kinase: UCK1, UCKL1, UCK2.
- UMP <=> Uridine. GTP + Uridine <=> GDP + UMP (R00968, EC 2.7.1.48). Catalysed by uridine kinase: UCK1, UCKL1, UCK2.
- UMP <=> Uridine. ITP + Uridine <=> IDP + UMP (R00970). Catalysed by uridine kinase: UCK1, UCKL1, UCK2.
- UMP <=> Uridine. dGTP + Uridine <=> dGDP + UMP (R01880). Catalysed by uridine kinase: UCK1, UCKL1, UCK2.
- UMP <=> Uridine. dTTP + Uridine <=> dTDP + UMP (R02097). Catalysed by uridine kinase: UCK1, UCKL1, UCK2.
- UMP <=> Uridine. dCTP + Uridine <=> dCDP + UMP (R02327). Catalysed by uridine kinase: UCK1, UCKL1, UCK2.
- UMP <=> Uridine. dUTP + Uridine <=> dUDP + UMP (R02332). Catalysed by uridine kinase: UCK1, UCKL1, UCK2.
- Riboflavin <=> FMN. FMN + H2O <=> Riboflavin + Orthophosphate (R00548, EC 3.1.3.2). Catalysed by tartrate-resistant acid phosphatase type 5: ACP5 (102883788); low molecular weight phosphotyrosine protein phosphatase: ACP1; lysosomal acid phosphatase: ACP2 (102895572).
- FAD <=> FMN. FAD + H2O <=> AMP + FMN (R00160, EC 3.6.1.9). Catalysed by ectonucleotide pyrophosphatase/phosphodiesterase family member 1/3: ENPP1, ENPP3.
- Thiamin diphosphate <=> Thiamin monophosphate. Thiamin diphosphate + H2O <=> Thiamin monophosphate + Orthophosphate (R00615, EC 3.6.1.15). Catalysed by nucleoside-triphosphatase: NTPCR.
- Thiamin diphosphate <=> Thiamin triphosphate. Thiamin triphosphate + H2O <=> Thiamin diphosphate + Orthophosphate (R00618, EC 3.6.1.28). Catalysed by thiamine-triphosphatase: THTPA (102878744).
- Thiamin diphosphate <=> Thiamin triphosphate. Thiamin diphosphate + ADP <=> Thiamin triphosphate + AMP (R11319, EC 2.7.4.3). Catalysed by adenylate kinase: AK1, AK4, AK8, AK2, AK5, AK7, 112475792.
- 1-Phosphatidyl-D-myo-inositol <=> Inositol 1-phosphate. 1-Phosphatidyl-D-myo-inositol + H2O <=> Inositol 1-phosphate + 1,2-Diacyl-sn-glycerol (R03332, EC 3.1.4.11). Catalysed by phosphatidylinositol phospholipase C, gamma-1: PLCG1; phosphatidylinositol phospholipase C, delta: PLCD1, PLCD4, PLCD3; phosphatidylinositol phospholipase C, beta: PLCB3, PLCB4, PLCB1, PLCB2; phosphatidylinositol phospholipase C, gamma-2: PLCG2; phosphatidylinositol phospholipase C, epsilon: PLCE1; phosphatidylinositol phospholipase C, zeta: PLCZ1; phosphatidylinositol phospholipase C, eta: PLCH1, PLCH2.
- Inositol 1-phosphate <=> myo-Inositol. Inositol 1-phosphate + H2O <=> myo-Inositol + Orthophosphate (R01185, EC 3.1.3.25). Catalysed by myo-inositol-1(or 4)-monophosphatase: IMPA1, IMPA2.
- myo-Inositol + CDP-diacylglycerol <=> 1-Phosphatidyl-D-myo-inositol. CDP-diacylglycerol + myo-Inositol <=> CMP + 1-Phosphatidyl-D-myo-inositol (R01802, EC 2.7.8.11). Catalysed by CDP-diacylglycerol--inositol 3-phosphatidyltransferase: CDIPT (102896359).
- 1-Phosphatidyl-D-myo-inositol <=> 1-Phosphatidyl-1D-myo-inositol 3-phosphate. ATP + 1-Phosphatidyl-D-myo-inositol <=> ADP + 1-Phosphatidyl-1D-myo-inositol 3-phosphate (R03362, EC 2.7.1.137, 2.7.1.154). Catalysed by phosphatidylinositol 3-kinase: PIK3C3 (102897610); phosphatidylinositol-4-phosphate 3-kinase: PIK3C2A (102885293), PIK3C2G (102886908), PIK3C2B (102897381).
- 1-Phosphatidyl-D-myo-inositol <=> 1-Phosphatidyl-1D-myo-inositol 3-phosphate. 1-Phosphatidyl-1D-myo-inositol 3-phosphate + H2O <=> 1-Phosphatidyl-D-myo-inositol + Orthophosphate (R03363, EC 3.1.3.64, 3.1.3.67). Catalysed by myotubularin: MTM1 (102891982); phosphatidylinositol-3,4,5-trisphosphate 3-phosphatase and dual-specificity protein phosphatase PTEN: PTEN (102881949).
- 1-Phosphatidyl-D-myo-inositol <=> 1-Phosphatidyl-1D-myo-inositol 4-phosphate. 1-Phosphatidyl-1D-myo-inositol 4-phosphate + H2O <=> 1-Phosphatidyl-D-myo-inositol + Orthophosphate (R11680, EC 3.1.3.-). Catalysed by phosphatidylinositol 4-phosphatase: SACM1L (102889244); phosphatidylinositol 4-phosphatase: INPP5F (102898365).
- 1-Phosphatidyl-1D-myo-inositol 4-phosphate <=> 1-Phosphatidyl-D-myo-inositol 4,5-bisphosphate. 1-Phosphatidyl-D-myo-inositol 4,5-bisphosphate + H2O <=> 1-Phosphatidyl-1D-myo-inositol 4-phosphate + Orthophosphate (R04404, EC 3.1.3.36). Catalysed by inositol polyphosphate 5-phosphatase INPP5B/F: OCRL (102884156), INPP5B (102894285); inositol polyphosphate 5-phosphatase INPP5E: INPP5E (102886022); synaptojanin: SYNJ2 (102885509), SYNJ1 (102890440).
- 1-Phosphatidyl-1D-myo-inositol 4-phosphate <=> 1-Phosphatidyl-1D-myo-inositol 3,4-bisphosphate. ATP + 1-Phosphatidyl-1D-myo-inositol 4-phosphate <=> ADP + 1-Phosphatidyl-1D-myo-inositol 3,4-bisphosphate (R05795, EC 2.7.1.154). Catalysed by phosphatidylinositol-4-phosphate 3-kinase: PIK3C2A, PIK3C2G, PIK3C2B.
- 1-Phosphatidyl-1D-myo-inositol 3,4-bisphosphate <=> 1-Phosphatidyl-1D-myo-inositol 3-phosphate. 1-Phosphatidyl-1D-myo-inositol 3,4-bisphosphate + H2O <=> 1-Phosphatidyl-1D-myo-inositol 3-phosphate + Orthophosphate (R07299, EC 3.1.3.66). Catalysed by inositol polyphosphate-4-phosphatase: INPP4A, INPP4B.
- (GlcN)1 (Ino-P)1 <=> 6-(alpha-D-glucosaminyl)-1D-myo-inositol. G00144 + H2O <=> 6-(alpha-D-glucosaminyl)-1D-myo-inositol + Phosphatidate (R06623, EC 3.1.4.50). Catalysed by glycosylphosphatidylinositol phospholipase D: GPLD1 (102896882).
- (GlcN)1 (Ino(acyl)-P)1 (Man)3 (EtN)1 (P)1 <=> (GlcN)1 (Ino(acyl)-P)1 (Man)4 (EtN)1 (P)1. Dolichyl phosphate D-mannose + G00149 <=> Dolichyl phosphate + G00140 (R07129, EC 2.4.1.-). Catalysed by GPI mannosyltransferase 4: PIGZ (102895298).
- (GlcN)1 (Ino(acyl)-P)1 (Man)4 (EtN)1 (P)1 <=> (GlcN)1 (Ino(acyl)-P)1 (Man)4 (EtN)2 (P)2. Phosphatidylethanolamine + G00140 <=> 1,2-Diacyl-sn-glycerol + G00141 (R05923, EC 2.7.-.-). Catalysed by GPI ethanolamine phosphate transferase 2/3 subunit F: PIGF; GPI ethanolamine phosphate transferase 3 subunit O: PIGO.
- (GlcN)1 (Ino(acyl)-P)1 (Man)4 (EtN)2 (P)2 <=> (GlcN)1 (Ino(acyl)-P)1 (Man)4 (EtN)3 (P)3. Phosphatidylethanolamine + G00141 <=> 1,2-Diacyl-sn-glycerol + G00151 (R05924, EC 2.7.-.-). Catalysed by GPI ethanolamine phosphate transferase 2/3 subunit F: PIGF; ethanolamine phosphate transferase 2 subunit G: PIGG.
- Menaquinone <=> Menaquinol. Menaquinone + H+ + NADH <=> Menaquinol + NAD+ (R02964, EC 1.6.5.2). Catalysed by NAD(P)H dehydrogenase (quinone): NQO1 (102889138).
- 2-Polyprenyl-6-methoxyphenol <=> 2-Polyprenyl-6-methoxy-1,4-benzoquinone. 2-Polyprenyl-6-methoxyphenol + Oxygen <=> 2-Polyprenyl-6-methoxy-1,4-benzoquinone + H2O (R08773, EC 1.14.13.-). Catalysed by 4-hydroxy-3-polyprenylbenzoate 5-hydroxylase / 2-methoxy-6-polyprenylphenol 4-hydroxylase: COQ6.
- 2-Polyprenyl-6-methoxy-1,4-benzoquinone <=> 2-Polyprenyl-3-methyl-6-methoxy-1,4-benzoquinone. 2-Polyprenyl-6-methoxy-1,4-benzoquinone + S-Adenosyl-L-methionine <=> 2-Polyprenyl-3-methyl-6-methoxy-1,4-benzoquinone + S-Adenosyl-L-homocysteine (R08774). Catalysed by 2-methoxy-6-polyprenyl-1,4-benzoquinol methylase: COQ5.
- 2-Polyprenyl-3-methyl-6-methoxy-1,4-benzoquinone <=> 2-Polyprenyl-3-methyl-5-hydroxy-6-methoxy-1,4-benzoquinone. 2-Polyprenyl-3-methyl-6-methoxy-1,4-benzoquinone + Reduced acceptor + Oxygen <=> 2-Polyprenyl-3-methyl-5-hydroxy-6-methoxy-1,4-benzoquinone + Acceptor + H2O (R08775, EC 1.14.13.-). Catalysed by 3-demethoxyubiquinol 3-hydroxylase: COQ7.
- L-Homocysteine <=> L-Methionine. S-Methyl-L-methionine + L-Homocysteine <=> 2 L-Methionine (R11063, EC 2.1.1.10). Catalysed by homocysteine S-methyltransferase: BHMT2 (102896183).
- UDP-glucose <=> D-Glucose 1-phosphate. UDP-glucose + H2O <=> UMP + D-Glucose 1-phosphate (R00287, EC 3.6.1.9). Catalysed by ectonucleotide pyrophosphatase/phosphodiesterase family member 1/3: ENPP1, ENPP3.
- Sucrose <=> D-Glucose + D-Fructose. Sucrose + H2O <=> D-Fructose + D-Glucose (R00801, EC 3.2.1.10, 3.2.1.20, 3.2.1.48). Catalysed by sucrase-isomaltase: SI; maltase-glucoamylase: 102878555, 102897997; lysosomal alpha-glucosidase: GAA (102885829); neutral alpha-glucosidase C: GANC (102887279).
- D-Glucose 1-phosphate <=> alpha-D-Glucose 1,6-bisphosphate. 3-Phospho-D-glyceroyl phosphate + D-Glucose 1-phosphate <=> 3-Phospho-D-glycerate + alpha-D-Glucose 1,6-bisphosphate (R01660, EC 2.7.1.106). Catalysed by glucose-1,6-bisphosphate synthase: PGM2L1 (102894374).
- alpha,alpha-Trehalose <=> D-Glucose. alpha,alpha-Trehalose + H2O <=> 2 D-Glucose (R00010, EC 3.2.1.28). Catalysed by alpha,alpha-trehalase: TREH (102887836).
- Cellobiose <=> D-Glucose. Cellobiose + H2O <=> 2 D-Glucose (R00306, EC 3.2.1.21). Catalysed by beta-glucosidase: 102879857.
- Cellodextrin <=> Cellobiose. Cellodextrin + (n-2) H2O <=> (n-2) D-Glucose + Cellobiose (R02887, EC 3.2.1.21). Catalysed by beta-glucosidase: 102879857.
- beta-D-Glucoside <=> D-Glucose. beta-D-Glucoside + H2O <=> D-Glucose + ROH (R03527, EC 3.2.1.21). Catalysed by beta-glucosidase: 102879857.
- UDP-glucuronate <=> D-Glucuronate. UDP-glucuronate + H2O <=> UDP + D-Glucuronate (R08615, EC 2.4.1.17). Catalysed by glucuronosyltransferase: 102877913, 102878162, 102884969, 102885711, 102898696.
- D-Glucuronolactone <=> D-Glucarate. D-Glucuronolactone + NAD+ + 2 H2O <=> D-Glucarate + NADH + H+ (R02957, EC 1.2.1.3). Catalysed by aldehyde dehydrogenase (NAD+): ALDH2, ALDH16A1, ALDH1B1, ALDH3A2; aldehyde dehydrogenase family 9 member A1: ALDH9A1; aldehyde dehydrogenase family 7 member A1: ALDH7A1.
- L-Arabitol <=> L-Arabinose. L-Arabitol + NAD+ <=> L-Arabinose + NADH + H+ (R01758, EC 1.1.1.21). Catalysed by aldehyde reductase: AKR1B1 (102887071).
- L-Arabitol <=> L-Arabinose. L-Arabitol + NADP+ <=> L-Arabinose + NADPH + H+ (R01759, EC 1.1.1.21). Catalysed by aldehyde reductase: AKR1B1.
- (GlcNAc)3 (Man)3 (Asn)1 <=> (GlcNAc)3 (LFuc)1 (Man)3 (Asn)1. GDP-L-fucose + G00014 <=> GDP + G10770 (R09319, EC 2.4.1.68). Catalysed by glycoprotein 6-alpha-L-fucosyltransferase: FUT8.
- (Gal)1 (GlcNAc)3 (LFuc)1 (Man)3 (Asn)1 <=> (Gal)1 (GlcNAc)2 (LFuc)1 (Man)3 (Asn)1. G13057 + H2O <=> N-Acetyl-D-glucosamine + G13058 (R09323, EC 3.2.1.52). Catalysed by hexosaminidase: HEXD (102885926).
- Indole-3-acetaldehyde <=> Indole-3-acetate. Indole-3-acetaldehyde + NAD+ + H2O <=> Indole-3-acetate + NADH + H+ (R02678, EC 1.2.1.3). Catalysed by aldehyde dehydrogenase (NAD+): ALDH2, ALDH16A1, ALDH1B1, ALDH3A2; aldehyde dehydrogenase family 9 member A1: ALDH9A1; aldehyde dehydrogenase family 7 member A1: ALDH7A1.
- L-Tryptophan <=> Indolepyruvate. L-Tryptophan + H2O + Oxygen <=> Indolepyruvate + Ammonia + Hydrogen peroxide (R00677, EC 1.4.3.2). Catalysed by L-amino-acid oxidase: 102888858, IL4I1.
- 3,4-Dihydroxyphenylacetaldehyde <=> 3,4-Dihydroxyphenylacetate. 3,4-Dihydroxyphenylacetaldehyde + NAD+ + H2O <=> 3,4-Dihydroxyphenylacetate + NADH + H+ (R03300, EC 1.2.1.5). Catalysed by aldehyde dehydrogenase (NAD(P)+): ALDH3B2, ALDH3A1, ALDH3B1.
- 3,4-Dihydroxyphenylacetaldehyde <=> 3,4-Dihydroxyphenylacetate. 3,4-Dihydroxyphenylacetaldehyde + NADP+ + H2O <=> 3,4-Dihydroxyphenylacetate + NADPH + H+ (R03302, EC 1.2.1.5). Catalysed by aldehyde dehydrogenase (NAD(P)+): ALDH3B2, ALDH3A1, ALDH3B1.
- L-Formylkynurenine <=> Formylanthranilate. L-Formylkynurenine + H2O <=> Formylanthranilate + L-Alanine (R03936, EC 3.7.1.3). Catalysed by kynureninase: KYNU.
- Formylanthranilate <=> Anthranilate. Formylanthranilate + H2O <=> Formate + Anthranilate (R00988, EC 3.5.1.9). Catalysed by arylformamidase: AFMID.
- Anthranilate <=> L-Kynurenine. L-Kynurenine + H2O <=> Anthranilate + L-Alanine (R00987, EC 3.7.1.3). Catalysed by kynureninase: KYNU.
- L-Kynurenine <=> 4-(2-Aminophenyl)-2,4-dioxobutanoate. L-Kynurenine + 2-Oxoglutarate <=> 4-(2-Aminophenyl)-2,4-dioxobutanoate + L-Glutamate (R01956, EC 2.6.1.7). Catalysed by kynurenine---oxoglutarate transaminase / cysteine-S-conjugate beta-lyase / glutamine---phenylpyruvate transaminase: KYAT3, KYAT1; kynurenine/2-aminoadipate aminotransferase: AADAT.
- 3-Hydroxyanthranilate <=> Cinnavalininate. 2 3-Hydroxyanthranilate + 4 Oxygen <=> Cinnavalininate + 2 Superoxide + 2 Hydrogen peroxide + 2 H+ (R02670, EC 1.11.1.6). Catalysed by catalase: CAT.
- Nicotinate D-ribonucleotide <=> Nicotinate. Nicotinate D-ribonucleotide + Diphosphate + ADP + Orthophosphate <=> Nicotinate + 5-Phospho-alpha-D-ribose 1-diphosphate + ATP + H2O + H+ (R01724, EC 6.3.4.21). Catalysed by nicotinate phosphoribosyltransferase: NAPRT (102882643).
- Nicotinamide <=> 1-Methylnicotinamide. S-Adenosyl-L-methionine + Nicotinamide + H+ <=> S-Adenosyl-L-homocysteine + 1-Methylnicotinamide (R01269, EC 2.1.1.1). Catalysed by nicotinamide N-methyltransferase: NNMT (102893498).
- 1-Methylnicotinamide <=> N1-Methyl-4-pyridone-5-carboxamide. 1-Methylnicotinamide + Oxygen + H2O <=> N1-Methyl-4-pyridone-5-carboxamide + Hydrogen peroxide + H+ (R04085, EC 1.2.3.1). Catalysed by aldehyde oxidase: 102879869, 102895358.
- 1-Methylnicotinamide <=> N1-Methyl-2-pyridone-5-carboxamide. 1-Methylnicotinamide + Oxygen + H2O <=> N1-Methyl-2-pyridone-5-carboxamide + Hydrogen peroxide + H+ (R08408, EC 1.2.3.1). Catalysed by aldehyde oxidase: 102879869, 102895358.
- Nicotinate D-ribonucleotide <=> Deamino-NAD+. Deamino-NAD+ + H2O <=> AMP + Nicotinate D-ribonucleotide (R03004, EC 3.6.1.22, 3.6.1.9). Catalysed by ectonucleotide pyrophosphatase/phosphodiesterase family member 1/3: ENPP1, ENPP3; NAD+ diphosphatase: NUDT13 (102885345), NUDT12 (102898258).
- Nicotinate D-ribonucleotide <=> Nicotinate D-ribonucleoside. Nicotinate D-ribonucleotide + H2O <=> Nicotinate D-ribonucleoside + Orthophosphate (R03346, EC 3.1.3.5). Catalysed by 5'-nucleotidase: NT5C1B, NT5C, NT5C2, NT5M, NT5C1A; 5'-nucleotidase: NT5E.
- Nicotinate D-ribonucleoside <=> Nicotinate. Nicotinate D-ribonucleoside + Orthophosphate <=> Nicotinate + alpha-D-Ribose 1-phosphate + H+ (R02295, EC 2.4.2.1). Catalysed by purine-nucleoside phosphorylase: PNP.
- Nicotinate D-ribonucleotide <=> Nicotinate D-ribonucleoside. Nicotinate D-ribonucleotide + ADP <=> Nicotinate D-ribonucleoside + ATP (R03347, EC 2.7.1.173). Catalysed by nicotinamide/nicotinate riboside kinase: NMRK2 (102892472), NMRK1 (102896625).
- NAD+ <=> Nicotinamide. NAD+ + H2O <=> Nicotinamide + ADP-ribose (R00102, EC 3.2.2.5, 3.2.2.6). Catalysed by ADP-ribosyl cyclase 1: CD38 (102889755); ADP-ribosyl cyclase 2: BST1 (102884937); ADP-ribosyltransferase 2 / NAD+ glycohydrolase: 102895427; NAD(+) hydrolase SARM1: SARM1 (102892978).
- NAD+ <=> NADP+. ATP + NAD+ <=> ADP + NADP+ (R00104, EC 2.7.1.23). Catalysed by NAD+ kinase: NADK2 (102880958), NADK (102883341).
- NAD+ <=> Nicotinamide. NAD+ + Histone N6-acetyl-L-lysine + H2O <=> Nicotinamide + Histone-L-lysine + O-Acetyl-ADP-ribose + H+ (R10633, EC 2.3.1.286). Catalysed by NAD-dependent protein deacetylase sirtuin 1: SIRT1 (102880351); NAD-dependent protein deacetylase sirtuin 2: SIRT2 (102882055); NAD-dependent protein deacetylase sirtuin 3: SIRT3 (102887102); NAD-dependent protein deacetylase/lipoamidase sirtuin 4: SIRT4 (102888316); NAD-dependent protein deacetylase sirtuin 5: SIRT5 (102893890); NAD-dependent protein deacetylase sirtuin 6: SIRT6 (102893459); NAD-dependent protein deacetylase sirtuin 7: SIRT7 (102888412).
- NAD+ <=> Nicotinamide. NAD+ + Protein N6-acetyl-L-lysine + H2O <=> Nicotinamide + Protein lysine + O-Acetyl-ADP-ribose + H+ (R10634, EC 2.3.1.286). Catalysed by NAD-dependent protein deacetylase sirtuin 1: SIRT1; NAD-dependent protein deacetylase sirtuin 2: SIRT2; NAD-dependent protein deacetylase sirtuin 3: SIRT3; NAD-dependent protein deacetylase/lipoamidase sirtuin 4: SIRT4; NAD-dependent protein deacetylase sirtuin 5: SIRT5; NAD-dependent protein deacetylase sirtuin 6: SIRT6; NAD-dependent protein deacetylase sirtuin 7: SIRT7.
- NAD+ <=> NADP+. NADPH + NAD+ + H+ <=> NADP+ + NADH + H+ (R13176, EC 7.1.1.1). Catalysed by proton-translocating NAD(P)+ transhydrogenase: NNT (102895403).
- dGDP <=> dGTP. dGTP + Pyruvate <=> dGDP + Phosphoenolpyruvate (R01858, EC 2.7.1.40). Catalysed by pyruvate kinase: PKM; pyruvate kinase isozymes R/L: PKLR.
- dGDP <=> dGMP. ATP + dGMP <=> ADP + dGDP (R02090, EC 2.7.4.8). Catalysed by guanylate kinase: GUK1.
- dCDP <=> dCMP. ATP + dCMP <=> ADP + dCDP (R01665, EC 2.7.4.14). Catalysed by UMP-CMP kinase: CMPK1; UMP-CMP kinase 2, mitochondrial: CMPK2.
- dCDP <=> dCMP. dCDP + H2O <=> dCMP + Orthophosphate (R01667, EC 3.6.1.12). Catalysed by dCTP diphosphatase: DCTPP1.
- Links Enzyme N6-(lipoyl)lysine + 4-Methyl-2-oxopentanoate and [Dihydrolipoyllysine-residue (2-methylpropanoyl)transferase] S-(3-methylbutanoyl)dihydrolipoyllysine. 4-Methyl-2-oxopentanoate + Enzyme N6-(lipoyl)lysine <=> [Dihydrolipoyllysine-residue (2-methylpropanoyl)transferase] S-(3-methylbutanoyl)dihydrolipoyllysine + CO2 (R01702, EC 1.2.4.4). Catalysed by 2-oxoisovalerate dehydrogenase E1 component subunit alpha: BCKDHA; 2-oxoisovalerate dehydrogenase E1 component subunit beta: BCKDHB.
- L-Arginine <=> N(omega)-Hydroxyarginine. L-Arginine + Oxygen + NADPH + H+ <=> N(omega)-Hydroxyarginine + NADP+ + H2O (R00558, EC 1.14.13.39). Catalysed by nitric-oxide synthase, brain: NOS1 (102884569); nitric-oxide synthase, inducible: NOS2 (102878456); nitric-oxide synthase, endothelial: NOS3 (102879945).
- N(omega)-Hydroxyarginine <=> Nitric oxide. NADPH + 2 N(omega)-Hydroxyarginine + 2 Oxygen + H+ <=> NADP+ + 2 Nitric oxide + 2 L-Citrulline + 2 H2O (R00111, EC 1.14.13.39). Catalysed by nitric-oxide synthase, brain: NOS1; nitric-oxide synthase, inducible: NOS2; nitric-oxide synthase, endothelial: NOS3.
- 4-Guanidinobutanoate <=> 4-Aminobutanoate. L-Arginine + 4-Aminobutanoate <=> L-Ornithine + 4-Guanidinobutanoate (R01989, EC 2.1.4.1). Catalysed by glycine amidinotransferase: GATM.
- 4-Aminobutanoate <=> Homocarnosine. ATP + L-Histidine + 4-Aminobutanoate <=> ADP + Orthophosphate + Homocarnosine (R01991, EC 6.3.2.11). Catalysed by carnosine synthase: CARNS1.
- 4-Aminobutanoate <=> Homocarnosine. Homocarnosine + H2O <=> 4-Aminobutanoate + L-Histidine (R01992, EC 3.4.13.18, 3.4.13.20). Catalysed by beta-Ala-His dipeptidase: CNDP1; cytosolic nonspecific dipeptidase: CNDP2.
- 4-Guanidinobutanoate <=> 4-Aminobutanoate. 4-Guanidinobutanoate + H2O <=> 4-Aminobutanoate + Urea (R01990, EC 3.5.3.7). Catalysed by taurocyamine/4-guanidinobutanoate/3-guanidinopropanoate hydrolase: AGMAT (102878076).
- D-Arginine <=> 5-Guanidino-2-oxopentanoate. D-Arginine + H2O + Oxygen <=> 5-Guanidino-2-oxopentanoate + Ammonia + Hydrogen peroxide (R02923, EC 1.4.3.3). Catalysed by D-amino-acid oxidase: DAO.
- L-Citrulline <=> L-Arginine. 2 L-Arginine + 4 Oxygen + 3 NADPH + 3 H+ <=> 2 Nitric oxide + 2 L-Citrulline + 3 NADP+ + 4 H2O (R00557, EC 1.14.13.39). Catalysed by nitric-oxide synthase, brain: NOS1; nitric-oxide synthase, inducible: NOS2; nitric-oxide synthase, endothelial: NOS3.
- Pyridoxal phosphate <=> Pyridoxamine phosphate. Pyridoxamine phosphate + H2O + Oxygen <=> Pyridoxal phosphate + Ammonia + Hydrogen peroxide (R00277, EC 1.4.3.5). Catalysed by pyridoxamine 5'-phosphate oxidase: PNPO.
- Pyridoxamine phosphate <=> Pyridoxamine. ATP + Pyridoxamine <=> ADP + Pyridoxamine phosphate (R02493, EC 2.7.1.35). Catalysed by pyridoxine kinase: PDXK.
- Pyridoxamine phosphate <=> Pyridoxamine. Pyridoxamine + Orthophosphate <=> Pyridoxamine phosphate + H2O (R02494, EC 3.1.3.74). Catalysed by pyridoxal phosphatase: PDXP; pyridoxal phosphate phosphatase PHOSPHO2: PHOSPHO2.
- D-Gluconic acid <=> D-Glucono-1,5-lactone. D-Glucono-1,5-lactone + H2O <=> D-Gluconic acid (R01519, EC 3.1.1.17). Catalysed by gluconolactonase: RGN.
- D-Gluconic acid <=> 6-Phospho-D-gluconate. ATP + D-Gluconic acid <=> ADP + 6-Phospho-D-gluconate (R01737, EC 2.7.1.12). Catalysed by gluconokinase: IDNK (102886511).
- Tryptamine <=> Indole-3-acetaldehyde. Tryptamine + H2O + Oxygen <=> Indole-3-acetaldehyde + Ammonia + Hydrogen peroxide (R02173, EC 1.4.3.22, 1.4.3.4). Catalysed by monoamine oxidase: MAOA, MAOB; diamine oxidase: AOC1 (102880369).
- Pregnenolone <=> 3beta-Hydroxypregn-5-en-20-one sulfate. Pregnenolone + Sulfate <=> 3beta-Hydroxypregn-5-en-20-one sulfate + H2O (R08942, EC 3.1.6.2). Catalysed by steryl-sulfatase: STS.
- Pregnenolone <=> 3beta-Hydroxypregn-5-en-20-one sulfate. Pregnenolone + 3'-Phosphoadenylyl sulfate <=> 3beta-Hydroxypregn-5-en-20-one sulfate + Adenosine 3',5'-bisphosphate (R08978, EC 2.8.2.2). Catalysed by alcohol sulfotransferase: SULT2B1.
- 17alpha-Hydroxyprogesterone <=> Androstenedione. 17alpha-Hydroxyprogesterone + [Reduced NADPH---hemoprotein reductase] + Oxygen <=> Androstenedione + Acetate + [Oxidized NADPH---hemoprotein reductase] + H2O (R08518, EC 1.14.14.32). Catalysed by steroid 17alpha-monooxygenase / 17alpha-hydroxyprogesterone deacetylase: 102884618.
- Androstenedione <=> 11beta-Hydroxyandrost-4-ene-3,17-dione. 2 Reduced adrenal ferredoxin + Androstenedione + Oxygen + 2 H+ <=> 11beta-Hydroxyandrost-4-ene-3,17-dione + 2 Oxidized adrenal ferredoxin + H2O (R02725, EC 1.14.15.4). Catalysed by steroid 11beta-monooxygenase: 102881458.
- 11beta-Hydroxyandrost-4-ene-3,17-dione <=> Adrenosterone. 11beta-Hydroxyandrost-4-ene-3,17-dione + NADP+ <=> Adrenosterone + NADPH + H+ (R04758, EC 1.1.1.146). Catalysed by corticosteroid 11-beta-dehydrogenase isozyme 1: HSD11B1, HSD11B1L.
- Androstenedione <=> 5alpha-Androstane-3,17-dione. 5alpha-Androstane-3,17-dione + NADP+ <=> Androstenedione + NADPH + H+ (R10242, EC 1.3.1.22). Catalysed by 3-oxo-5-alpha-steroid 4-dehydrogenase 1: SRD5A1; 3-oxo-5-alpha-steroid 4-dehydrogenase 2: SRD5A2; 3-oxo-5-alpha-steroid 4-dehydrogenase 3 / polyprenol reductase: SRD5A3.
- 5alpha-Androstane-3,17-dione <=> Dihydrotestosterone. 5alpha-Androstane-3,17-dione + NADPH + H+ <=> Dihydrotestosterone + NADP+ (R13220, EC 1.1.1.51, 1.1.1.64). Catalysed by aldo-keto reductase family 1 member C3: 102889546; testosterone 17beta-dehydrogenase (NADP+): HSD17B3.
- 5alpha-Androstane-3,17-dione <=> Dihydrotestosterone. 5alpha-Androstane-3,17-dione + NADH + H+ <=> Dihydrotestosterone + NAD+ (R13221, EC 1.1.1.51). Catalysed by aldo-keto reductase family 1 member C3: 102889546.
- Androsterone <=> 5alpha-Androstane-3,17-dione. Androsterone + NAD+ <=> 5alpha-Androstane-3,17-dione + NADH + H+ (R02476, EC 1.1.1.239, 1.1.1.-). Catalysed by 17beta-estradiol 17-dehydrogenase / all-trans-retinol dehydrogenase (NAD+) / 3alpha(17beta)-hydroxysteroid dehydrogenase (NAD+): HSD17B6; 11-cis-retinol dehydrogenase / 3alpha-hydroxysteroid dehydrogenase: RDH5; retinol dehydrogenase / 3alpha-hydroxysteroid dehydrogenase: DHRS9.
- Androsterone <=> Androsterone glucuronide. Androsterone + UDP-glucuronate <=> Androsterone glucuronide + UDP (R02478, EC 2.4.1.17). Catalysed by glucuronosyltransferase: 102877913, 102878162, 102884969, 102885711, 102898696.
- Progesterone <=> 5beta-Pregnane-3,20-dione. 5beta-Pregnane-3,20-dione + Acceptor <=> Progesterone + Reduced acceptor (R02215, EC 1.3.99.6). Catalysed by 3-oxo-5-beta-steroid 4-dehydrogenase: AKR1D1.
- Progesterone <=> 11beta-Hydroxyprogesterone. Progesterone + 2 Reduced ferredoxin + Oxygen + 2 H+ <=> 11beta-Hydroxyprogesterone + 2 Oxidized ferredoxin + H2O (R02218, EC 1.14.15.4). Catalysed by steroid 11beta-monooxygenase: 102881458.
- 11beta-Hydroxyprogesterone <=> Corticosterone. 11beta-Hydroxyprogesterone + [Reduced NADPH---hemoprotein reductase] + Oxygen <=> Corticosterone + [Oxidized NADPH---hemoprotein reductase] + H2O (R03849, EC 1.14.14.16). Catalysed by steroid 21-monooxygenase: 102898380.
- Progesterone <=> 5beta-Pregnane-3,20-dione. Progesterone + NADPH + H+ <=> 5beta-Pregnane-3,20-dione + NADP+ (R02219, EC 1.3.1.3). Catalysed by 3-oxo-5-beta-steroid 4-dehydrogenase: AKR1D1.
- Dehydroepiandrosterone <=> Dehydroepiandrosterone sulfate. Dehydroepiandrosterone sulfate + H2O <=> Dehydroepiandrosterone + Sulfate (R03404, EC 3.1.6.2). Catalysed by steryl-sulfatase: STS.
- Dehydroepiandrosterone <=> Dehydroepiandrosterone sulfate. 3'-Phosphoadenylyl sulfate + Dehydroepiandrosterone <=> Adenosine 3',5'-bisphosphate + Dehydroepiandrosterone sulfate (R03405, EC 2.8.2.2). Catalysed by alcohol sulfotransferase: SULT2B1.
- Estrone <=> Estrone 3-sulfate. 3'-Phosphoadenylyl sulfate + Estrone <=> Adenosine 3',5'-bisphosphate + Estrone 3-sulfate (R02350, EC 2.8.2.4). Catalysed by estrone sulfotransferase: 102897942.
- Estrone <=> Estradiol-17beta. Estradiol-17beta + NAD+ <=> Estrone + NADH + H+ (R02352, EC 1.1.1.51, 1.1.1.62). Catalysed by 17beta-estradiol 17-dehydrogenase: HSD17B1 (102898145); aldo-keto reductase family 1 member C3: 102889546; 17beta-estradiol 17-dehydrogenase / very-long-chain 3-oxoacyl-CoA reductase: HSD17B12 (102889386); 17beta-estradiol 17-dehydrogenase / 3alpha(17beta)-hydroxysteroid dehydrogenase (NAD+): HSD17B2; 17beta-estradiol 17-dehydrogenase / all-trans-retinol dehydrogenase (NAD+) / 3alpha(17beta)-hydroxysteroid dehydrogenase (NAD+): HSD17B6; 17beta-estradiol 17-dehydrogenase / 3alpha(17beta)-hydroxysteroid dehydrogenase (NAD+) / 3-oxoacyl-[acyl-carrier protein] reductase alpha subunit: HSD17B8; 17beta-estradiol 17-dehydrogenase / 3beta-hydroxysteroid 3-dehydrogenase: HSD17B7.
- Estradiol-17beta <=> 19-Oxotestosterone. 19-Oxotestosterone + Oxygen + [Reduced NADPH---hemoprotein reductase] <=> Estradiol-17beta + Formate + [Oxidized NADPH---hemoprotein reductase] + H2O (R03087, EC 1.14.14.14). Catalysed by aromatase: 102884354.
- 19-Oxotestosterone <=> 19-Hydroxytestosterone. 19-Hydroxytestosterone + [Reduced NADPH---hemoprotein reductase] + Oxygen <=> 19-Oxotestosterone + [Oxidized NADPH---hemoprotein reductase] + 2 H2O (R04761, EC 1.14.14.14). Catalysed by aromatase: 102884354.
- 19-Hydroxytestosterone <=> Testosterone. Testosterone + [Reduced NADPH---hemoprotein reductase] + Oxygen <=> 19-Hydroxytestosterone + [Oxidized NADPH---hemoprotein reductase] + H2O (R02501, EC 1.14.14.14). Catalysed by aromatase: 102884354.
- Testosterone <=> Androstenediol. Testosterone + H+ + NADH <=> Androstenediol + NAD+ (R02499, EC 1.1.1.145, 5.3.3.1). Catalysed by 3beta-hydroxy-Delta5-steroid dehydrogenase / steroid Delta-isomerase: 102891879.
- Androstenediol <=> Dehydroepiandrosterone. Androstenediol + NAD+ <=> Dehydroepiandrosterone + NADH + H+ (R03406, EC 1.1.1.51). Catalysed by aldo-keto reductase family 1 member C3: 102889546.
- Androstenediol <=> Dehydroepiandrosterone. Androstenediol + NADP+ <=> Dehydroepiandrosterone + NADPH + H+ (R03407, EC 1.1.1.51). Catalysed by aldo-keto reductase family 1 member C3: 102889546.
- Estradiol-17beta <=> Estriol. Estradiol-17beta + H+ + Oxygen + NADPH <=> Estriol + NADP+ + H2O (R03089, EC 1.14.14.1). Catalysed by cytochrome P450 family 1 subfamily A1: 102892046.
- Estriol <=> 16alpha-Hydroxyestrone. Estriol + NAD+ <=> 16alpha-Hydroxyestrone + NADH + H+ (R04681, EC 1.1.1.62). Catalysed by 17beta-estradiol 17-dehydrogenase: HSD17B1; 17beta-estradiol 17-dehydrogenase / very-long-chain 3-oxoacyl-CoA reductase: HSD17B12; 17beta-estradiol 17-dehydrogenase / 3alpha(17beta)-hydroxysteroid dehydrogenase (NAD+): HSD17B2; 17beta-estradiol 17-dehydrogenase / all-trans-retinol dehydrogenase (NAD+) / 3alpha(17beta)-hydroxysteroid dehydrogenase (NAD+): HSD17B6; 17beta-estradiol 17-dehydrogenase / 3alpha(17beta)-hydroxysteroid dehydrogenase (NAD+) / 3-oxoacyl-[acyl-carrier protein] reductase alpha subunit: HSD17B8; 17beta-estradiol 17-dehydrogenase / 3beta-hydroxysteroid 3-dehydrogenase: HSD17B7.
- Estriol <=> 16alpha-Hydroxyestrone. Estriol + NADP+ <=> 16alpha-Hydroxyestrone + NADPH + H+ (R04682, EC 1.1.1.62). Catalysed by 17beta-estradiol 17-dehydrogenase: HSD17B1; 17beta-estradiol 17-dehydrogenase / very-long-chain 3-oxoacyl-CoA reductase: HSD17B12; 17beta-estradiol 17-dehydrogenase / 3alpha(17beta)-hydroxysteroid dehydrogenase (NAD+): HSD17B2; 17beta-estradiol 17-dehydrogenase / all-trans-retinol dehydrogenase (NAD+) / 3alpha(17beta)-hydroxysteroid dehydrogenase (NAD+): HSD17B6; 17beta-estradiol 17-dehydrogenase / 3alpha(17beta)-hydroxysteroid dehydrogenase (NAD+) / 3-oxoacyl-[acyl-carrier protein] reductase alpha subunit: HSD17B8; 17beta-estradiol 17-dehydrogenase / 3beta-hydroxysteroid 3-dehydrogenase: HSD17B7.
